One subsystem of output (mishakula-group/BioEMMA_article), a genome-scale metabolic model of an organism or community that the file does not name: 7 reactions and 2 genes.

- H2O + L-Arginine → Ornithine + Urea in the cytosol. L-Arginine amidinohydrolase (EC 3.5.3.1), no gene assigned.
- NAD + trans-4-Hydroxy-L-proline → 2 H+ + NADH + 3-Hydroxy-L-1-pyrroline-5-carboxylate in the cytosol. trans-4-Hydroxy-L-proline:NAD+ 5-oxidoreductase (EC 1.5.1.2), encoded by GJPNBCKF_02458.
- NADP + trans-4-Hydroxy-L-proline → 2 H+ + NADPH + 3-Hydroxy-L-1-pyrroline-5-carboxylate in the cytosol. trans-4-Hydroxy-L-proline:NADP+ 5-oxidoreductase (EC 1.5.1.2), encoded by GJPNBCKF_02458.
- L-Glutamate5-semialdehyde → H2O + H+ + 1-Pyrroline-5-carboxylate in the cytosol. L-glutamate 5-semialdehyde dehydratase (spontaneous), no gene assigned.
- 2 H+ + NADH + 1-Pyrroline-5-carboxylate → NAD + L-Proline in the cytosol. L-Proline:NAD+ 5-oxidoreductase (EC 1.5.1.2), encoded by GJPNBCKF_02458.
- L-Proline + Ubiquinone-8 → H+ + 1-Pyrroline-5-carboxylate + Ubiquinol-8 in the cytosol. proline oxidase (EC 1.5.5.2), encoded by GJPNBCKF_02458 or GJPNBCKF_03616.
- 2 H+ + NADPH + 1-Pyrroline-5-carboxylate → NADP + L-Proline in the cytosol. L-Proline:NADP+ 5-oxidoreductase (EC 1.5.1.2), encoded by GJPNBCKF_02458.

Subsystem: L-arginine degradation VI (arginase 2 pathway)